Cardiolipin Biosynthesis CL(12:0/13:0/18:0/18:2(9Z,11Z)) (SMP0189579)

Organism: Homo sapiens
Category: Metabolite Pathway / Metabolic

Summary
Cardiolipin (CL) is an important component of the inner mitochondrial membrane where it constitutes about 20% of the total lipid composition. It is essential for the optimal function of numerous enzymes that are involved in mitochondrial energy metabolism (Wikipedia). Cardiolipin biosynthesis occurs mainly in the mitochondria, but there also exists an alternative synthesis route for CDP-diacylglycerol that takes place in the endoplasmic reticulum. This second route may supplement this pathway. All membrane-localized enzymes are coloured dark green in the image. First, dihydroxyacetone phosphate (or glycerone phosphate) from glycolysis is used by the cytosolic enzyme glycerol-3-phosphate dehydrogenase [NAD(+)] to synthesize sn-glycerol 3-phosphate. Second, the mitochondrial outer membrane enzyme glycerol-3-phosphate acyltransferase esterifies an acyl-group to the sn-1 position of sn-glycerol 3-phosphate to form 1-acyl-sn-glycerol 3-phosphate (lysophosphatidic acid or LPA). Third, the enzyme 1-acyl-sn-glycerol-3-phosphate acyltransferase converts LPA into phosphatidic acid (PA or 1,2-diacyl-sn-glycerol 3-phosphate) by esterifying an acyl-group to the sn-2 position of the glycerol backbone. PA is then transferred to the inner mitochondrial membrane to continue cardiolipin synthesis. Fourth, magnesium-dependent phosphatidate cytidylyltransferase catalyzes the conversion of PA into CDP-diacylglycerol. Fifth, CDP-diacylglycerol--glycerol-3-phosphate 3-phosphatidyltransferase synthesizes phosphatidylglycerophosphate (PGP). Sixth, phosphatidylglycerophosphatase and protein-tyrosine phosphatase dephosphorylates PGP to form phosphatidylglycerol (PG). Last, cardiolipin synthase catalyzes the synthesis of cardiolipin by transferring a phosphatidyl group from a second CDP-diacylglycerol to PG. It requires a divalent metal cation cofactor.

References
PMID 16678169, PMID 21173190, PMID 22409430, PMID 16460752, PMID 24549054, PMID 7772607, PMID 14702039, PMID 17974005